One subsystem of Lactobacillus fermentum strain 47-7 (Tjmoutinho/Lactobacillus), a genome-scale metabolic model of Limosilactobacillus fermentum: 4 reactions and 5 genes.
The model file names no subsystems; reactions are grouped by the subsystem or pathway that their identifiers have in BiGG, VMH, KEGG or MetaCyc, so a group may be only a fragment of its pathway.

1. Palmitoyl-CoA:retinol O-acyltransferase, EC 2.3.1.76
   Palmitoyl-CoA + Retinol ⇌ CoA + Retinol palmitate  (cytosol)
   Genes: 1613__SBML_DOTqSBML_DOT__peg_._393

2. Acyl-CoA:retinol O-acyltransferase, EC 2.3.1.76
   Retinol + Acyl-CoA ⇌ CoA + H+ + Retinyl ester  (cytosol)
   Genes: 1613__SBML_DOTqSBML_DOT__peg_._393

3. Retinol:NAD+ oxidoreductase, EC 1.1.1.1, 1.1.1.105
   NAD + Retinol ⇌ NADH + H+ + Retinal  (cytosol)
   Genes: 1613__SBML_DOTqSBML_DOT__peg_._1625 or 1613__SBML_DOTqSBML_DOT__peg_._1694 or 1613__SBML_DOTqSBML_DOT__peg_._180 or 1613__SBML_DOTqSBML_DOT__peg_._289

4. Palmitoyl-CoA:retinol O-acyltransferase, EC 2.3.1.76
   Palmitoyl-CoA + 11-cis-Retinol ⇌ CoA + 11-cis-Retinyl palmitate  (cytosol)
   Genes: 1613__SBML_DOTqSBML_DOT__peg_._393

Subsystem: Retinol metabolism